Metabolic pathways - Vibrio diabolicus (part 6 of 9)
KEGG pathway vdb01100
Organism: Vibrio diabolicus (Prokaryotes > Bacteria > other Gammaproteobacteria > Vibrio)
Projected from a reference pathway through KEGG orthologs, so not all of it need apply to this organism.

## Further reactions
* 2-Oxoglutarate <=> L-Glutamate. L-Glutamate + NADP+ + H2O <=> 2-Oxoglutarate + Ammonia + NADPH + H+ (R00248, EC 1.4.1.13). Catalysed by glutamate synthase (NADPH) large chain: AL552_10720, AL552_10730; glutamate synthase (NADPH) small chain: AL552_10715, gltD (AL552_10725).
* 5'-Methylthioadenosine <=> 5-Methylthio-D-ribose. 5'-Methylthioadenosine + H2O <=> Adenine + 5-Methylthio-D-ribose (R01401, EC 3.2.2.9). Catalysed by adenosylhomocysteine nucleosidase: AL552_10705.
* 5'-Methylthioadenosine <=> S-Methyl-5-thio-D-ribose 1-phosphate. 5'-Methylthioadenosine + Orthophosphate <=> Adenine + S-Methyl-5-thio-D-ribose 1-phosphate (R01402, EC 2.4.2.28). Catalysed by purine-nucleoside/S-methyl-5'-thioadenosine phosphorylase / adenosine deaminase: AL552_11110.
* 4-Methylthio-2-oxobutanoic acid <=> L-Methionine. 4-Methylthio-2-oxobutanoic acid + L-Glutamate <=> L-Methionine + 2-Oxoglutarate (R07396, EC 2.6.1.57). Catalysed by aromatic-amino-acid transaminase: AL552_18160.
* (S)-3-Hydroxy-3-methylglutaryl-CoA <=> (R)-Mevalonate. (R)-Mevalonate + CoA + 2 NADP+ <=> (S)-3-Hydroxy-3-methylglutaryl-CoA + 2 NADPH + 2 H+ (R02082, EC 1.1.1.34). Catalysed by hydroxymethylglutaryl-CoA reductase (NADPH): AL552_07475.
* trans-Anhydromevalonate 5-phosphate <=> Isopentenyl phosphate. trans-Anhydromevalonate 5-phosphate <=> Isopentenyl phosphate + CO2 (R12895, EC 4.1.1.126). Catalysed by flavin prenyltransferase: AL552_09985.
* 5-Oxopentanoate <=> Glutarate. 5-Oxopentanoate + NAD+ + H2O <=> Glutarate + NADH + H+ (R02401, EC 1.2.1.20). Catalysed by succinate-semialdehyde dehydrogenase / glutarate-semialdehyde dehydrogenase: gabD (AL552_21915).
* (S)-2-Hydroxyglutarate <=> 2-Oxoglutarate. (S)-2-Hydroxyglutarate + Quinone <=> 2-Oxoglutarate + Hydroquinone (R12217, EC 1.1.5.13). Catalysed by (S)-2-hydroxyglutarate dehydrogenase: AL552_02320.
* L-Lysine <=> D-Lysine (R00460, EC 5.1.1.10). Catalysed by amino-acid racemase: AL552_07410; amino-acid racemase: alr (AL552_07650).
* L-2-Aminoadipate <=> 2-Oxoadipate. L-2-Aminoadipate + 2-Oxoglutarate <=> 2-Oxoadipate + L-Glutamate (R01939, EC 2.6.1.39). Catalysed by 2-aminoadipate transaminase: AL552_04920.
* (R)-2-Hydroxyglutarate <=> 2-Oxoglutarate (R13036, EC 1.1.-.-). Catalysed by (R)-2-hydroxyglutarate dehydrogenase: AL552_14590.
* Uridine <=> alpha-D-Ribose 1-phosphate. Uridine + Orthophosphate <=> Uracil + alpha-D-Ribose 1-phosphate (R01876, EC 2.4.2.2, 2.4.2.3). Catalysed by uridine phosphorylase: AL552_13205; purine/pyrimidine-nucleoside phosphorylase: AL552_02940.
* 5-Carboxy-2-pentenoyl-CoA <=> (3S)-3-Hydroxyadipyl-CoA. 5-Carboxy-2-pentenoyl-CoA + H2O <=> (3S)-3-Hydroxyadipyl-CoA (R06942, EC 4.2.1.17). Catalysed by 3-hydroxyacyl-CoA dehydrogenase / enoyl-CoA hydratase / 3-hydroxybutyryl-CoA epimerase: AL552_19620; 3-hydroxyacyl-CoA dehydrogenase / enoyl-CoA hydratase / 3-hydroxybutyryl-CoA epimerase / enoyl-CoA isomerase: fadB.
* (3S)-3-Hydroxyadipyl-CoA <=> 3-Oxoadipyl-CoA. (3S)-3-Hydroxyadipyl-CoA + NAD+ <=> 3-Oxoadipyl-CoA + NADH + H+ (R06941, EC 1.1.1.35). Catalysed by 3-hydroxyacyl-CoA dehydrogenase / enoyl-CoA hydratase / 3-hydroxybutyryl-CoA epimerase: AL552_19620; 3-hydroxyacyl-CoA dehydrogenase / enoyl-CoA hydratase / 3-hydroxybutyryl-CoA epimerase / enoyl-CoA isomerase: fadB.
* 3-Oxoadipyl-CoA <=> Succinyl-CoA. Succinyl-CoA + Acetyl-CoA <=> CoA + 3-Oxoadipyl-CoA (R00829, EC 2.3.1.16). Catalysed by acetyl-CoA acyltransferase: fadI, fadA.
* Coproporphyrin III <=> Fe-coproporphyrin III. Fe-coproporphyrin III + 2 H+ <=> Coproporphyrin III + Fe2+ (R11329, EC 4.99.1.9). Catalysed by protoporphyrin/coproporphyrin ferrochelatase: AL552_12505.
* Oxaloacetate <=> L-Aspartate. L-Aspartate + 2-Oxoglutarate <=> Oxaloacetate + L-Glutamate (R00355, EC 2.6.1.1). Catalysed by aspartate aminotransferase: AL552_07345.
* Pyruvate <=> L-Alanine. L-Alanine + 2-Oxoglutarate <=> Pyruvate + L-Glutamate (R00258, EC 2.6.1.2). Catalysed by alanine-synthesizing transaminase: AL552_13025.
* N-Acetyl-L-citrulline <=> L-Citrulline. N-Acetyl-L-citrulline + H2O <=> Acetate + L-Citrulline (R09107, EC 3.5.1.16). Catalysed by acetylornithine deacetylase: AL552_22650.
* Anthraniloyl-CoA <=> 2-Methylquinolin-4-ol. Anthraniloyl-CoA + 2 Malonyl-CoA <=> 2-Methylquinolin-4-ol + 3 CO2 + 3 CoA (R12049, EC 2.3.1.-). Catalysed by acyl carrier protein: AL552_12860, AL552_12865, AL552_18890.
* Indoleglycerol phosphate <=> Indole. Indoleglycerol phosphate <=> Indole + D-Glyceraldehyde 3-phosphate (R02340, EC 4.2.1.20). Catalysed by tryptophan synthase alpha chain: AL552_18480; tryptophan synthase beta chain: trpB.
* D-4'-Phosphopantothenate <=> (R)-4'-Phosphopantothenoyl-L-cysteine. CTP + D-4'-Phosphopantothenate + L-Cysteine <=> CMP + Diphosphate + (R)-4'-Phosphopantothenoyl-L-cysteine (R04231, EC 6.3.2.5). Catalysed by phosphopantothenoylcysteine decarboxylase / phosphopantothenate---cysteine ligase: coaBC (AL552_09265).
* (R)-4'-Phosphopantothenoyl-L-cysteine <=> Pantetheine 4'-phosphate. (R)-4'-Phosphopantothenoyl-L-cysteine <=> Pantetheine 4'-phosphate + CO2 (R03269, EC 4.1.1.36). Catalysed by phosphopantothenoylcysteine decarboxylase / phosphopantothenate---cysteine ligase: coaBC.
* Pantetheine 4'-phosphate <=> Dephospho-CoA. ATP + Pantetheine 4'-phosphate <=> Diphosphate + Dephospho-CoA (R03035, EC 2.7.7.3). Catalysed by pantetheine-phosphate adenylyltransferase: AL552_09310.
* Acetate <=> Acetyl phosphate. ATP + Acetate <=> ADP + Acetyl phosphate (R00315, EC 2.7.2.1). Catalysed by acetate kinase: AL552_00185, AL552_19055.
* Acetate <=> Acetyl-CoA. ATP + Acetate + CoA <=> AMP + Diphosphate + Acetyl-CoA (R00235, EC 6.2.1.1). Catalysed by acetyl-CoA synthetase: acs (AL552_23255).
* 5,10-Methylenetetrahydrofolate <=> 5-Methyltetrahydrofolate. 5-Methyltetrahydrofolate + NAD+ <=> 5,10-Methylenetetrahydrofolate + NADH + H+ (R07168, EC 1.5.1.54). Catalysed by methylenetetrahydrofolate reductase (NADH): metF (AL552_22665).
* L-Lysine <=> Cadaverine. L-Lysine <=> Cadaverine + CO2 (R00462, EC 4.1.1.18). Catalysed by lysine decarboxylase: AL552_23360.
* Thiamin monophosphate <=> Thiamine. Thiamin monophosphate + H2O <=> Thiamine + Orthophosphate (R02135, EC 3.1.3.1, 3.1.3.100). Catalysed by alkaline phosphatase: AL552_19395; ribosome biogenesis GTPase / thiamine phosphate phosphatase: rsgA (AL552_03765), AL552_23015.
* 2-trans,6-trans-Farnesal <=> Farnesoic acid. 2-trans,6-trans-Farnesal + NAD+ + H2O <=> Farnesoic acid + NADH + H+ (R08146, EC 1.2.1.3). Catalysed by aldehyde dehydrogenase (NAD+): AL552_01520.
* Maleic acid <=> Fumarate (R01087, EC 5.2.1.1). Catalysed by maleate isomerase: AL552_04770.
* L-Threonine <=> 2-Oxobutanoate. L-Threonine <=> 2-Oxobutanoate + Ammonia (R00996, EC 4.3.1.19). Catalysed by threonine dehydratase: AL552_04780, ilvA (AL552_24610).
* (Gal)1 (GlcNAc)2 (S)1 <=> (Gal)1 (GlcNAc)1 (S)1. G13074 + H2O <=> G01391 + N-Acetyl-D-glucosamine (R07809, EC 3.2.1.52). Catalysed by hexosaminidase: AL552_12180, AL552_21085.
* (Gal)1 (GlcNAc)2 (S)2 <=> (Gal)1 (GlcNAc)1 (S)1. G13073 + H2O <=> G01391 + N-Acetyl-D-glucosamine 6-sulfate (R07810, EC 3.2.1.52). Catalysed by hexosaminidase: AL552_12180, AL552_21085.
* 7,8-Dihydroneopterin 3'-triphosphate <=> 6-Pyruvoyltetrahydropterin. 7,8-Dihydroneopterin 3'-triphosphate <=> 6-Pyruvoyltetrahydropterin + Triphosphate (R04286, EC 4.2.3.12). Catalysed by 6-pyruvoyltetrahydropterin/6-carboxytetrahydropterin synthase: queD.
* Ammonia <=> L-Glutamine. ATP + L-Glutamate + Ammonia <=> ADP + Orthophosphate + L-Glutamine (R00253, EC 6.3.1.2). Catalysed by glutamine synthetase: glnA (AL552_25255).
* (2R)-3-Sulfolactate <=> 3-Sulfopyruvate. (2R)-3-Sulfolactate + NAD+ <=> 3-Sulfopyruvate + NADH + H+ (R07136, EC 1.1.1.37). Catalysed by malate dehydrogenase: AL552_10040.
* 3-Oxopropanoate <=> Acetyl-CoA. 3-Oxopropanoate + CoA + NAD+ <=> Acetyl-CoA + CO2 + NADH + H+ (R00705, EC 1.2.1.18, 1.2.1.27). Catalysed by malonate-semialdehyde dehydrogenase (acetylating) / methylmalonate-semialdehyde dehydrogenase: mmsA (AL552_00085), mmsA (AL552_06000).
* 3-Oxopropanoate <=> Acetyl-CoA. 3-Oxopropanoate + CoA + NADP+ <=> Acetyl-CoA + CO2 + NADPH + H+ (R00706, EC 1.2.1.18). Catalysed by malonate-semialdehyde dehydrogenase (acetylating) / methylmalonate-semialdehyde dehydrogenase: mmsA.
* O-Phospho-L-homoserine <=> L-Threonine. O-Phospho-L-homoserine + H2O <=> L-Threonine + Orthophosphate (R01466, EC 4.2.3.1). Catalysed by threonine synthase: AL552_10795.
* Dephospho-CoA <=> CoA. ATP + Dephospho-CoA <=> ADP + CoA (R00130, EC 2.7.1.24). Catalysed by dephospho-CoA kinase: AL552_21275.
* Reduced FMN <=> FMN. Reduced FMN + NAD+ <=> FMN + NADH + H+ (R05705, EC 1.5.1.41). Catalysed by NAD(P)H-flavin reductase: AL552_24040.
* 5-Carboxymethyl-2-hydroxymuconate <=> 5-Carboxy-2-oxohept-3-enedioate (R04379, EC 5.3.3.10). Catalysed by 5-carboxymethyl-2-hydroxymuconate isomerase: AL552_09615.
* Ascorbate <=> L-Ascorbate 6-phosphate. Protein N(pi)-phospho-L-histidine + Ascorbate <=> Protein histidine + L-Ascorbate 6-phosphate (R07671, EC 2.7.1.194). Catalysed by ascorbate PTS system EIIA or EIIAB component: cmtB (AL552_02110); ascorbate PTS system EIIB component: AL552_02115; ascorbate PTS system EIIC component: AL552_02120.
* 4'-Dephosphorylated 1-PEtN-KDO-lipid A <=> H. pylori KDO-lipid A. 4'-Dephosphorylated 1-PEtN-KDO-lipid A + H2O <=> H. pylori KDO-lipid A + (R)-3-(Tetradecanoyloxy)hexadecanoic acid (R12204, EC 3.1.1.-). Catalysed by lipid A 3-O-deacylase: AL552_13360.
* L-Serine <=> Pyruvate. L-Serine <=> Pyruvate + Ammonia (R00220, EC 4.3.1.17, 4.3.1.19). Catalysed by L-serine dehydratase: AL552_02005, AL552_03690, AL552_18110; threonine dehydratase: AL552_04780, ilvA.
* 3-Aminopropanal <=> beta-Alanine. 3-Aminopropanal + NAD+ + H2O <=> beta-Alanine + NADH + H+ (R00904, EC 1.2.1.3). Catalysed by aldehyde dehydrogenase (NAD+): AL552_01520.
* 8-Amino-7-(carboxyamino)nonanoate <=> Dethiobiotin. 8-Amino-7-(carboxyamino)nonanoate + ATP <=> Dethiobiotin + ADP + Orthophosphate (R12934, EC 6.3.3.3). Catalysed by dethiobiotin synthetase: bioD.
* Decaprenol phosphate + UDP-N-acetyl-D-glucosamine <=> GlcNAc-pyrophosphoryldecaprenol. UDP-N-acetyl-D-glucosamine + Decaprenol phosphate <=> UMP + GlcNAc-pyrophosphoryldecaprenol (R12075, EC 2.7.8.35). Catalysed by UDP-GlcNAc:undecaprenyl-phosphate/decaprenyl-phosphate GlcNAc-1-phosphate transferase: AL552_09555.
* 1D-myo-Inositol 3-phosphate <=> myo-Inositol. 1D-myo-Inositol 3-phosphate + H2O <=> myo-Inositol + Orthophosphate (R01187, EC 3.1.3.25). Catalysed by myo-inositol-1(or 4)-monophosphatase: AL552_11315.
* N4-Acetylaminobutanal <=> 4-Acetamidobutanoate. N4-Acetylaminobutanal + NAD+ + H2O <=> 4-Acetamidobutanoate + NADH + H+ (R05050, EC 1.2.1.3). Catalysed by aldehyde dehydrogenase (NAD+): AL552_01520.
* (S)-Malate <=> Pyruvate + CO2. (S)-Malate + NADP+ <=> Pyruvate + CO2 + NADPH + H+ (R00216, EC 1.1.1.40). Catalysed by malate dehydrogenase (oxaloacetate-decarboxylating)(NADP+): AL552_22685.
* sn-Glycerol 3-phosphate <=> 1-Acyl-sn-glycerol 3-phosphate. sn-Glycerol 3-phosphate + Acyl-CoA <=> 1-Acyl-sn-glycerol 3-phosphate + CoA (R00851, EC 2.3.1.15). Catalysed by glycerol-3-phosphate O-acyltransferase: AL552_23785.
* 1-Acyl-sn-glycerol 3-phosphate <=> Phosphatidate. Phosphatidate + CoA <=> 1-Acyl-sn-glycerol 3-phosphate + Acyl-CoA (R02241, EC 2.3.1.51). Catalysed by 1-acyl-sn-glycerol-3-phosphate acyltransferase: AL552_22090.
* (S)-1-Pyrroline-5-carboxylate <=> L-Proline. L-Proline + NAD+ <=> (S)-1-Pyrroline-5-carboxylate + NADH + H+ (R01248, EC 1.5.1.2). Catalysed by pyrroline-5-carboxylate reductase: AL552_21790.
* 1,6-Anhydro-N-acetyl-beta-muramate <=> N-Acetylmuramic acid 6-phosphate. ATP + 1,6-Anhydro-N-acetyl-beta-muramate + H2O <=> ADP + N-Acetylmuramic acid 6-phosphate (R12755, EC 2.7.1.170). Catalysed by anhydro-N-acetylmuramic acid kinase: AL552_11035.
* Prephenate <=> 3-(4-Hydroxyphenyl)pyruvate. Prephenate + NAD+ <=> 3-(4-Hydroxyphenyl)pyruvate + CO2 + NADH + H+ (R01728, EC 1.3.1.12). Catalysed by chorismate mutase / prephenate dehydrogenase: tyrA.
* Succinate semialdehyde <=> Succinate. Succinate semialdehyde + NAD+ + H2O <=> Succinate + NADH + H+ (R00713, EC 1.2.1.16). Catalysed by succinate-semialdehyde dehydrogenase / glutarate-semialdehyde dehydrogenase: gabD.
* Succinate semialdehyde <=> Succinate. Succinate semialdehyde + NADP+ + H2O <=> Succinate + NADPH + H+ (R00714, EC 1.2.1.16, 1.2.1.79). Catalysed by succinate-semialdehyde dehydrogenase / glutarate-semialdehyde dehydrogenase: gabD.
* Prephenate <=> L-Arogenate. Oxaloacetate + L-Arogenate <=> L-Aspartate + Prephenate (R01731, EC 2.6.1.57). Catalysed by aromatic-amino-acid transaminase: AL552_18160.
* alpha-D-Glucose 6-phosphate <=> D-Glucose 1-phosphate. D-Glucose 1-phosphate <=> alpha-D-Glucose 6-phosphate (R00959, EC 5.4.2.2). Catalysed by phosphoglucomutase: AL552_12585.
* L-Ornithine <=> D-Ornithine (R00672, EC 5.1.1.10). Catalysed by amino-acid racemase: AL552_07410; amino-acid racemase: alr.
* L-Arogenate <=> L-Phenylalanine. L-Arogenate <=> L-Phenylalanine + H2O + CO2 (R00691, EC 4.2.1.51, 4.2.1.91). Catalysed by cyclohexadienyl dehydratase: AL552_24595; chorismate mutase / prephenate dehydratase: pheA.
* N-Acetyl-D-glucosamine <=> N-Acetyl-D-glucosamine 6-phosphate. ATP + N-Acetyl-D-glucosamine <=> ADP + N-Acetyl-D-glucosamine 6-phosphate (R01201, EC 2.7.1.59). Catalysed by N-acetylglucosamine kinase: AL552_16275.
* L-Ornithine <=> Putrescine. L-Ornithine <=> Putrescine + CO2 (R00670, EC 4.1.1.17). Catalysed by ornithine decarboxylase: speF (AL552_03740).
* Thiosulfate <=> Tetrathionate. 2 Thiosulfate + 2 Ferricytochrome c <=> Tetrathionate + 2 Ferrocytochrome c (R00029, EC 1.8.2.2). Catalysed by thiosulfate dehydrogenase: AL552_18730.
* Hexadecanoic acid <=> Palmitoyl-CoA. ATP + Hexadecanoic acid + CoA <=> AMP + Palmitoyl-CoA + Diphosphate (R01280, EC 6.2.1.3). Catalysed by long-chain-fatty-acid---CoA ligase: AL552_05835, AL552_18490, AL552_20760.
* D-Ribose 5-phosphate <=> 5-Phospho-alpha-D-ribose 1-diphosphate. ATP + D-Ribose 5-phosphate <=> AMP + 5-Phospho-alpha-D-ribose 1-diphosphate (R01049, EC 2.7.6.1). Catalysed by ribose-phosphate pyrophosphokinase: AL552_12095.
* Hydrogen sulfide <=> Sulfur. Hydrogen sulfide + 2 Ferricytochrome c <=> Sulfur + 2 Ferrocytochrome c + 2 H+ (R09499, EC 1.8.2.3). Catalysed by cytochrome subunit of sulfide dehydrogenase: AL552_14345.
* 2-Oxoadipate <=> Glutaryl-CoA. 2-Oxoadipate + CoA + NAD+ <=> Glutaryl-CoA + CO2 + NADH + H+ (R01933, EC 1.2.1.-). Catalysed by dihydrolipoyl dehydrogenase: lpdA, AL552_22615; 2-oxoglutarate dehydrogenase E2 component (dihydrolipoamide succinyltransferase): AL552_12630.
* Malonyl-[acyl-carrier protein] + Hexadecanoyl-[acp] <=> 3-Oxostearoyl-[acp]. Hexadecanoyl-[acp] + Malonyl-[acyl-carrier protein] <=> 3-Oxostearoyl-[acp] + Acyl-carrier protein + CO2 (R07762, EC 2.3.1.179, 2.3.1.41). Catalysed by 3-oxoacyl-[acyl-carrier-protein] synthase I: AL552_12810, AL552_19550; 3-oxoacyl-[acyl-carrier-protein] synthase II: AL552_12795, AL552_18885.
* 3-Oxostearoyl-[acp] <=> (3R)-3-Hydroxyoctadecanoyl-[acyl-carrier protein]. 3-Oxostearoyl-[acp] + NADPH + H+ <=> (3R)-3-Hydroxyoctadecanoyl-[acyl-carrier protein] + NADP+ (R07763, EC 1.1.1.100). Catalysed by 3-oxoacyl-[acyl-carrier protein] reductase: fabG, AL552_04960, AL552_12800, AL552_15425.
* (3R)-3-Hydroxyoctadecanoyl-[acyl-carrier protein] <=> (2E)-Octadecenoyl-[acp]. (3R)-3-Hydroxyoctadecanoyl-[acyl-carrier protein] <=> (2E)-Octadecenoyl-[acp] + H2O (R07764, EC 2.3.1.-, 4.2.1.-). Catalysed by 3-hydroxyacyl-[acyl-carrier-protein] dehydratase: fabZ.
* Retinol <=> Retinal. Retinol + NAD+ <=> Retinal + NADH + H+ (R02124, EC 1.1.1.1). Catalysed by S-(hydroxymethyl)glutathione dehydrogenase / alcohol dehydrogenase: AL552_02870.
* CoA <=> Acyl-carrier protein. CoA + Apo-[acyl-carrier protein] <=> Adenosine 3',5'-bisphosphate + Acyl-carrier protein (R01625, EC 2.7.8.7). Catalysed by holo-[acyl-carrier protein] synthase: AL552_21540.
* Acyl-carrier protein <=> Pantetheine 4'-phosphate. Acyl-carrier protein + H2O <=> Pantetheine 4'-phosphate + Apo-[acyl-carrier protein] (R01623, EC 3.1.4.14). Catalysed by acyl carrier protein phosphodiesterase: AL552_06910.
* Pantetheine 4'-phosphate <=> Dephospho-CoA. Dephospho-CoA + H2O <=> Pantetheine 4'-phosphate + AMP (R03036, EC 3.6.1.9). Catalysed by nucleoside triphosphate diphosphatase: AL552_21510.
* Acetoacetyl-CoA <=> Acetoacetate. ATP + Acetoacetate + CoA <=> AMP + Diphosphate + Acetoacetyl-CoA (R01357, EC 6.2.1.16). Catalysed by acetoacetyl-CoA synthetase: AL552_00565, AL552_05805.
* (S)-3-Hydroxybutanoyl-CoA <=> (R)-3-Hydroxybutanoyl-CoA (R03276, EC 5.1.2.3). Catalysed by 3-hydroxyacyl-CoA dehydrogenase / enoyl-CoA hydratase / 3-hydroxybutyryl-CoA epimerase: AL552_19620; 3-hydroxyacyl-CoA dehydrogenase / enoyl-CoA hydratase / 3-hydroxybutyryl-CoA epimerase / enoyl-CoA isomerase: fadB.
* (R)-3-Hydroxybutanoyl-CoA <=> Poly-beta-hydroxybutyrate. n (R)-3-Hydroxybutanoyl-CoA <=> Poly-beta-hydroxybutyrate + n CoA (R04254, EC 2.3.1.304). Catalysed by poly[(R)-3-hydroxyalkanoate] polymerase subunit PhaC: AL552_05405.
* Crotonoyl-CoA <=> Butanoyl-CoA. Butanoyl-CoA + NAD+ <=> Crotonoyl-CoA + NADH + H+ (R01171, EC 1.3.1.44). Catalysed by enoyl-[acyl-carrier protein] reductase / trans-2-enoyl-CoA reductase (NAD+): AL552_07065, AL552_14395.
* Propanoyl-CoA <=> 2-Methylacetoacetyl-CoA. Propanoyl-CoA + Acetyl-CoA <=> CoA + 2-Methylacetoacetyl-CoA (R00927, EC 2.3.1.16). Catalysed by acetyl-CoA acyltransferase: fadI, fadA.
* 2,5-Dichloro-4-oxohex-2-enedioate <=> 2,5-Dichloro-carboxymethylenebut-2-en-4-olide. 2,5-Dichloro-carboxymethylenebut-2-en-4-olide + H2O <=> 2,5-Dichloro-4-oxohex-2-enedioate (R06835, EC 3.1.1.45). Catalysed by carboxymethylenebutenolidase: AL552_07945.
* Fumarate <=> L-Aspartate. L-Aspartate <=> Fumarate + Ammonia (R00490, EC 4.3.1.1). Catalysed by aspartate ammonia-lyase: aspA (AL552_23185).
* L-Glutamate <=> L-Glutamine. L-Glutamine + H2O <=> L-Glutamate + Ammonia (R00256, EC 3.5.1.2, 6.3.5.5). Catalysed by glutaminase: AL552_21820; carbamoyl-phosphate synthase large subunit: carB; carbamoyl-phosphate synthase small subunit: AL552_10645.
* L-Glutamate <=> D-Glutamate (R00260, EC 5.1.1.3). Catalysed by glutamate racemase: AL552_23610.
* 2-Oxoglutarate <=> L-Glutamate. 2 L-Glutamate + NADP+ <=> L-Glutamine + 2-Oxoglutarate + NADPH + H+ (R00114, EC 1.4.1.13). Catalysed by glutamate synthase (NADPH) large chain: AL552_10720, AL552_10730; glutamate synthase (NADPH) small chain: AL552_10715, gltD.
* L-Glutamate <=> (S)-1-Pyrroline-5-carboxylate. (S)-1-Pyrroline-5-carboxylate + NAD+ + 2 H2O <=> L-Glutamate + NADH + H+ (R00707, EC 1.2.1.88). Catalysed by RHH-type transcriptional regulator, proline utilization regulon repressor / proline dehydrogenase / delta 1-pyrroline-5-carboxylate dehydrogenase: AL552_03320.
* (4R)-4-Hydroxy-2-oxoglutarate <=> L-erythro-4-Hydroxyglutamate. L-erythro-4-Hydroxyglutamate + 2-Oxoglutarate <=> (4R)-4-Hydroxy-2-oxoglutarate + L-Glutamate (R05052, EC 2.6.1.1). Catalysed by aspartate aminotransferase: AL552_07345.
* L-erythro-4-Hydroxyglutamate <=> L-1-Pyrroline-3-hydroxy-5-carboxylate. L-1-Pyrroline-3-hydroxy-5-carboxylate + NAD+ + 2 H2O <=> L-erythro-4-Hydroxyglutamate + NADH + H+ (R04444, EC 1.2.1.88). Catalysed by RHH-type transcriptional regulator, proline utilization regulon repressor / proline dehydrogenase / delta 1-pyrroline-5-carboxylate dehydrogenase: AL552_03320.
* L-erythro-4-Hydroxyglutamate <=> L-1-Pyrroline-3-hydroxy-5-carboxylate. L-1-Pyrroline-3-hydroxy-5-carboxylate + NADP+ + 2 H2O <=> L-erythro-4-Hydroxyglutamate + NADPH + H+ (R04445, EC 1.2.1.88). Catalysed by RHH-type transcriptional regulator, proline utilization regulon repressor / proline dehydrogenase / delta 1-pyrroline-5-carboxylate dehydrogenase: AL552_03320.
* L-erythro-4-Hydroxyglutamate <=> L-4-Hydroxyglutamate semialdehyde. L-erythro-4-Hydroxyglutamate + NADH + H+ <=> L-4-Hydroxyglutamate semialdehyde + NAD+ + H2O (R05051, EC 1.2.1.88). Catalysed by RHH-type transcriptional regulator, proline utilization regulon repressor / proline dehydrogenase / delta 1-pyrroline-5-carboxylate dehydrogenase: AL552_03320.
* L-Serine + Glyoxylate <=> Glycine + Hydroxypyruvate. L-Serine + Pyruvate <=> Hydroxypyruvate + L-Alanine (R00585, EC 2.6.1.51). Catalysed by alanine-glyoxylate transaminase / serine-glyoxylate transaminase / serine-pyruvate transaminase: AL552_22370.
* Pyridoxine <=> Pyridoxine phosphate. ATP + Pyridoxine <=> ADP + Pyridoxine phosphate (R01909, EC 2.7.1.35). Catalysed by pyridoxine kinase: AL552_03755.
* Pyridoxine <=> Pyridoxine phosphate. Pyridoxine + Orthophosphate <=> Pyridoxine phosphate + H2O (R01911, EC 3.1.3.74). Catalysed by sugar-phosphatase / pyridoxal phosphatase: AL552_23920.
* Glycine <=> L-2-Amino-3-oxobutanoic acid. Acetyl-CoA + Glycine <=> CoA + L-2-Amino-3-oxobutanoic acid (R00371, EC 2.3.1.29). Catalysed by glycine C-acetyltransferase: AL552_04335.
* Glycine <=> L-Threonine. L-Threonine <=> Glycine + Acetaldehyde (R00751, EC 4.1.2.48). Catalysed by threonine aldolase: AL552_07720.
* L-Threonine <=> L-2-Amino-3-oxobutanoic acid. L-Threonine + NAD+ <=> L-2-Amino-3-oxobutanoic acid + NADH + H+ (R01465, EC 1.1.1.103). Catalysed by threonine 3-dehydrogenase: AL552_04340.
* Ammonia <=> Hydroxylamine. Ammonia + NAD+ + H2O <=> Hydroxylamine + NADH + H+ (R00143, EC 1.7.99.1). Catalysed by hydroxylamine reductase: AL552_14215.
* Pyruvate <=> (S)-Lactate. (S)-Lactate + 2 Ferricytochrome c <=> Pyruvate + 2 Ferrocytochrome c + 2 H+ (R00196, EC 1.1.2.3). Catalysed by L-lactate dehydrogenase (cytochrome): lldD (AL552_04360).
* Acetate <=> Acetyl adenylate. ATP + Acetate <=> Diphosphate + Acetyl adenylate (R00316, EC 6.2.1.1). Catalysed by acetyl-CoA synthetase: acs.
* Acetyl adenylate <=> Acetyl-CoA. Acetyl adenylate + CoA <=> AMP + Acetyl-CoA (R00236, EC 6.2.1.1). Catalysed by acetyl-CoA synthetase: acs.
* Acetaldehyde <=> Acetate. Acetaldehyde + NAD+ + H2O <=> Acetate + NADH + H+ (R00710, EC 1.2.1.3). Catalysed by aldehyde dehydrogenase (NAD+): AL552_01520.
* Acetaldehyde <=> Acetate. Acetaldehyde + NADP+ + H2O <=> Acetate + NADPH + H+ (R00711, EC 1.2.1.-). Catalysed by aldehyde dehydrogenase: AL552_15305.
* Acetaldehyde <=> Phosphonoacetaldehyde. Phosphonoacetaldehyde + H2O <=> Acetaldehyde + Orthophosphate (R00747, EC 3.11.1.1). Catalysed by phosphonoacetaldehyde hydrolase: AL552_02100.
* Acetyl phosphate <=> Acetate. Acetyl phosphate + H2O <=> Acetate + Orthophosphate (R00317, EC 3.6.1.7). Catalysed by acylphosphatase: AL552_15710.
* Pyruvate <=> Acetyl-CoA. Acetyl-CoA + Formate <=> CoA + Pyruvate (R00212, EC 2.3.1.54). Catalysed by formate C-acetyltransferase: pflB (AL552_13365).
* Pyruvate <=> (S)-Lactate. (S)-Lactate + NAD+ <=> Pyruvate + NADH + H+ (R00703, EC 1.1.1.27). Catalysed by L-lactate dehydrogenase: AL552_02530.
* Pyruvate <=> (R)-Lactate. (R)-Lactate + NAD+ <=> Pyruvate + NADH + H+ (R00704, EC 1.1.1.28). Catalysed by D-lactate dehydrogenase (quinone): AL552_07685; D-lactate dehydrogenase: AL552_02545.
* Pyruvate <=> L-Cysteine. L-Cysteine + H2O <=> Hydrogen sulfide + Pyruvate + Ammonia (R00782, EC 4.4.1.13, 4.4.1.28). Catalysed by cysteine-S-conjugate beta-lyase: AL552_14185; L-cysteine desulfidase: AL552_13145.
* L-Cystine <=> Thiocysteine. L-Cystine + H2O <=> Pyruvate + Ammonia + Thiocysteine (R02408, EC 4.4.1.13). Catalysed by cysteine-S-conjugate beta-lyase: AL552_14185.
* L-Cysteate <=> 3-Sulfopyruvate. L-Cysteate + 2-Oxoglutarate <=> 3-Sulfopyruvate + L-Glutamate (R02433, EC 2.6.1.1). Catalysed by aspartate aminotransferase: AL552_07345.
* D-Alanine <=> D-Alanyl-D-alanine. ATP + 2 D-Alanine <=> ADP + Orthophosphate + D-Alanyl-D-alanine (R01150, EC 6.3.2.4). Catalysed by D-alanine-D-alanine ligase: AL552_07145.
* Pyruvate <=> Mercaptopyruvate. Mercaptopyruvate + Thioredoxin <=> Hydrogen sulfide + Pyruvate + Thioredoxin disulfide (R03105, EC 2.8.1.2). Catalysed by thiosulfate/3-mercaptopyruvate sulfurtransferase: AL552_05555.
* L-Cysteine <=> D-Cysteine (R00903, EC 5.1.1.10). Catalysed by amino-acid racemase: AL552_07410; amino-acid racemase: alr.
* 3-Sulfinylpyruvate <=> 3-Sulfino-L-alanine. 3-Sulfino-L-alanine + 2-Oxoglutarate <=> 3-Sulfinylpyruvate + L-Glutamate (R02619, EC 2.6.1.1). Catalysed by aspartate aminotransferase: AL552_07345.
* L-Cysteine + [Enzyme]-cysteine <=> [Enzyme]-S-sulfanylcysteine. [Enzyme]-cysteine + L-Cysteine <=> [Enzyme]-S-sulfanylcysteine + L-Alanine (R07460, EC 2.8.1.7). Catalysed by cysteine desulfurase: AL552_11330.
* Pyruvate <=> (R)-Lactate. (R)-Lactate + Quinone <=> Pyruvate + Hydroquinone (R11591, EC 1.1.5.12). Catalysed by D-lactate dehydrogenase (quinone): AL552_07685.
* Mercaptopyruvate <=> L-Cysteine. L-Cysteine + 2-Oxoglutarate <=> Mercaptopyruvate + Glutamate (R00896, EC 2.6.1.1). Catalysed by aspartate aminotransferase: AL552_07345.
* Methylglyoxal <=> Hydroxyacetone. Methylglyoxal + NADPH + H+ <=> Hydroxyacetone + NADP+ (R02528, EC 1.1.1.-). Catalysed by NADP-dependent alcohol dehydrogenase: AL552_06850.
* Phosphoenolpyruvate <=> Pyruvate. Nucleoside triphosphate + Pyruvate <=> NDP + Phosphoenolpyruvate (R02320, EC 2.7.1.40). Catalysed by pyruvate kinase: pyk, AL552_10195.
* Oxaloacetate <=> L-Aspartate. L-Aspartate + H2O + Oxygen <=> Oxaloacetate + Ammonia + Hydrogen peroxide (R00357, EC 1.4.3.16). Catalysed by L-aspartate oxidase: AL552_21600.
* Oxaloacetate <=> Pyruvate. Oxaloacetate + 2 Sodium cation <=> Pyruvate + CO2 + 2 Sodium cation (R12212, EC 7.2.4.2). Catalysed by oxaloacetate decarboxylase (Na+ extruding) subunit alpha: oadA (AL552_21360); oxaloacetate decarboxylase (Na+ extruding) subunit gamma: AL552_21365; carboxybiotin decarboxylase: AL552_21355.
* Glyoxylate <=> Glycolate. Glycolate + NAD+ <=> Glyoxylate + NADH + H+ (R00717, EC 1.1.1.29). Catalysed by glycerate dehydrogenase: AL552_22195.
* 2-Oxoglutarate <=> Succinyl-CoA. 2-Oxoglutarate + CoA + NAD+ <=> Succinyl-CoA + CO2 + NADH + H+ (R08549, EC 1.2.1.105). Catalysed by 2-oxoglutarate dehydrogenase E1 component: AL552_12625; dihydrolipoyl dehydrogenase: lpdA, AL552_22615; 2-oxoglutarate dehydrogenase E2 component (dihydrolipoamide succinyltransferase): AL552_12630.
* D-Glutamate <=> D-Glutamine. D-Glutamine + H2O <=> D-Glutamate + Ammonia (R01579, EC 3.5.1.2). Catalysed by glutaminase: AL552_21820.
* L-Glutamine <=> D-Glutamine (R00579, EC 5.1.1.10). Catalysed by amino-acid racemase: AL552_07410; amino-acid racemase: alr.
* Long-chain acyl-[acyl-carrier protein] <=> 5'-Methylthioadenosine. Acyl-[acyl-carrier protein] + S-Adenosyl-L-methionine <=> Acyl-carrier protein + 5'-Methylthioadenosine + N-Acyl-L-homoserine lactone (R08940, EC 2.3.1.184). Catalysed by acyl homoserine lactone synthase: AL552_18505.
* 2-Methylprop-2-enoyl-CoA <=> (S)-3-Hydroxyisobutyryl-CoA. 2-Methylprop-2-enoyl-CoA + H2O <=> (S)-3-Hydroxyisobutyryl-CoA (R04224, EC 4.2.1.17). Catalysed by 3-hydroxyacyl-CoA dehydrogenase / enoyl-CoA hydratase / 3-hydroxybutyryl-CoA epimerase: AL552_19620; 3-hydroxyacyl-CoA dehydrogenase / enoyl-CoA hydratase / 3-hydroxybutyryl-CoA epimerase / enoyl-CoA isomerase: fadB.
